A KEGG organism pathway
Organism: Rheinheimera sp. F8 (Prokaryotes > Bacteria > other Gammaproteobacteria > Rheinheimera)
The steps and any description are KEGG's general ones. This genome's genes are matched to them by orthology.

[Reaction sequence 1]
(1) L-Glutamate => gamma-L-Glutamyl-L-cysteine. ATP + L-Glutamate + L-Cysteine <=> ADP + Orthophosphate + gamma-L-Glutamyl-L-cysteine (R00894, EC 6.3.2.2). Catalysed by glutamate---cysteine ligase: ATY27_10945, ATY27_18710.
(2) gamma-L-Glutamyl-L-cysteine => Glutathione. ATP + gamma-L-Glutamyl-L-cysteine + Glycine <=> ADP + Orthophosphate + Glutathione (R00497, EC 6.3.2.3). Catalysed by glutathione synthase: ATY27_04210, ATY27_12730.

[Further reactions]
5-Oxoproline => L-Glutamate. ATP + 5-Oxoproline + 2 H2O <=> ADP + Orthophosphate + L-Glutamate (R00251, EC 3.5.2.9). Catalysed by 5-oxoprolinase (ATP-hydrolysing) subunit A: ATY27_04685, ATY27_12255.
Glutathione => Glutathione disulfide. Hydrogen peroxide + 2 Glutathione <=> Glutathione disulfide + 2 H2O (R00274, EC 1.11.1.9). Catalysed by glutathione peroxidase: ATY27_01785, ATY27_14020.
Glutathione => Cys-Gly + L-Glutamate. Glutathione + H2O <=> Cys-Gly + L-Glutamate (R00494, EC 3.4.19.13). Catalysed by gamma-glutamyltranspeptidase / glutathione hydrolase: ATY27_07940, ATY27_13275.
Cys-Gly => Glycine + L-Cysteine. Cys-Gly + H2O <=> L-Cysteine + Glycine (R00899, EC 3.4.11.1, 3.4.11.2, 3.4.11.23). Catalysed by leucyl aminopeptidase: ATY27_09210, ATY27_16260, ATY27_17365; aminopeptidase N: pepN (ATY27_15220); PepB aminopeptidase: ATY27_16395.
Glutathione + L-Amino acid => (5-L-Glutamyl)-L-amino acid + Cys-Gly. Glutathione + L-Amino acid <=> Cys-Gly + (5-L-Glutamyl)-L-amino acid (R01262, EC 2.3.2.2). Catalysed by gamma-glutamyltranspeptidase / glutathione hydrolase: ATY27_07940, ATY27_13275.
RX + Glutathione => R-S-Glutathione. RX + Glutathione <=> Halide + R-S-Glutathione (R03522, EC 2.5.1.18). Catalysed by glutathione S-transferase: ATY27_02885, ATY27_02910, ATY27_15340.
R-S-Glutathione => R-S-Cysteinylglycine + L-Glutamate. R-S-Glutathione + H2O <=> R-S-Cysteinylglycine + L-Glutamate (R03916, EC 2.3.2.2). Catalysed by gamma-glutamyltranspeptidase / glutathione hydrolase: ATY27_07940, ATY27_13275.
R-S-Cysteinylglycine => S-Substituted L-cysteine + Glycine. R-S-Cysteinylglycine + H2O <=> S-Substituted L-cysteine + Glycine (R04951, EC 3.4.11.1, 3.4.11.2, 3.4.11.23). Catalysed by leucyl aminopeptidase: ATY27_09210, ATY27_16260, ATY27_17365; aminopeptidase N: pepN; PepB aminopeptidase: ATY27_16395.
NADP+ => NADPH. 6-Phospho-D-gluconate + NADP+ <=> D-Ribulose 5-phosphate + CO2 + NADPH + H+ (R01528, EC 1.1.1.44). Catalysed by 6-phosphogluconate dehydrogenase: ATY27_15520.
NADP+ => NADPH. beta-D-Glucose 6-phosphate + NADP+ <=> D-Glucono-1,5-lactone 6-phosphate + NADPH + H+ (R02736, EC 1.1.1.363, 1.1.1.49). Catalysed by glucose-6-phosphate 1-dehydrogenase: ATY27_14705.
Putrescine => Spermidine. S-Adenosylmethioninamine + Putrescine <=> 5'-Methylthioadenosine + Spermidine (R01920, EC 2.5.1.16). Catalysed by spermidine synthase: ATY27_07505.
Cadaverine => Aminopropylcadaverine. S-Adenosylmethioninamine + Cadaverine <=> 5'-Methylthioadenosine + Aminopropylcadaverine (R08359, EC 2.5.1.16). Catalysed by spermidine synthase: ATY27_07505.

This pathway is Glutathione metabolism - Rheinheimera sp. F8.
KEGG pathway rhei00480
Class: Metabolism > Metabolism of other amino acids

[Modules complete in this genome]
Glutathione biosynthesis, glutamate => glutathione (M00118)
